Lysine biosynthesis in Mesoplasma florum L1
Subsystem of KBase model GCF_000008305.1, a genome-scale metabolic model of Mesoplasma florum L1. It holds 5 reactions.
The model file names no subsystems; reactions are grouped by the subsystem or pathway that their identifiers have in BiGG, VMH, KEGG or MetaCyc, so a group may be only a fragment of its pathway.

reaction | equation | compartment | EC | gene rule | PMID
rxn03012_c0: rxn03012 | L-2-Amino-6-oxopimelate => H2O + H+ + tetrahydrodipicolinate | cytosol | 3.5.99.- | - | -
rxn00313_c0: meso-2,6-diaminoheptanedioate carboxy-lyase (L-lysine-forming) | H+ + meso-2,6-Diaminopimelate => CO2 + L-Lysine | cytosol | 4.1.1.20 | - | -
rxn02929_c0: 2,3,4,5-Tetrahydrodipicolinate:NADP+ oxidoreductase | NADPH + H+ + Dihydrodipicolinate => NADP + tetrahydrodipicolinate | cytosol | 1.3.1.26 | - | -
rxn02011_c0: UDP-N-acetylmuramoyl-L-alanyl-D-glutamate:(L)-meso-2,6-diaminoheptanedioate gamma-ligase (ADP-forming) | ATP + meso-2,6-Diaminopimelate + UDP-N-acetylmuramoyl-L-alanyl-D-glutamate => ADP + Phosphate + H+ + UDP-N-acetylmuramoyl-L-alanyl-D-gamma-glutamyl-meso-2-6-diaminopimelate | cytosol | 6.3.2.13 | - | -
rxn03164_c0: UDP-N-acetylmuramoyl-L-alanyl-D-glutamyl-meso-2,6-diaminoheptanedioate:D-alanyl-D-alanine ligase(ADP-forming) | ATP + Ala-Ala + UDP-N-acetylmuramoyl-L-alanyl-D-gamma-glutamyl-meso-2-6-diaminopimelate => ADP + Phosphate + H+ + UDP-N-acetylmuramoyl-L-alanyl-D-glutamyl-6-carboxy-L-lysyl-D-alanyl- D-alanine | cytosol | 6.3.2.10, 6.3.2.15 | - | -